Glycolysis / Gluconeogenesis in Lacticaseibacillus rhamnosus
Subsystem of Lactobacillus rhamnosus strain IBL027 (Tjmoutinho/Lactobacillus), a genome-scale metabolic model of Lacticaseibacillus rhamnosus. It holds 23 reactions and 32 genes.
The model file names no subsystems; reactions are grouped by the subsystem or pathway that their identifiers have in BiGG, VMH, KEGG or MetaCyc, so a group may be only a fragment of its pathway.

- ATP + Oxaloacetate => ADP + CO2 + Phosphoenolpyruvate in the cytosol. ATP:oxaloacetate carboxy-lyase (transphosphorylating;phosphoenolpyruvate-forming) (EC 4.1.1.49), encoded by 47715_._314_._peg_._1451.
- Oxaloacetate + ITP <=> CO2 + Phosphoenolpyruvate + IDP in the cytosol. ITP:oxaloacetate carboxy-lyase (adding ITP; phosphoenolpyruvate-forming) (EC 4.1.1.32), encoded by 47715_._314_._peg_._1238.
- ATP + Pyruvate <=> ADP + Phosphoenolpyruvate + H+ in the cytosol. ATP:pyruvate 2-O-phosphotransferase (EC 2.7.1.40), encoded by 47715_._314_._peg_._839.
- 2-Phospho-D-glycerate <=> H2O + Phosphoenolpyruvate in the cytosol. 2-phospho-D-glycerate hydro-lyase (phosphoenolpyruvate-forming) (EC 4.2.1.11), encoded by 47715_._314_._peg_._2798.
- H2O + Salicin-6P => beta-D-Glucose 6-phosphate + Saligenin in the cytosol. Salicin 6-phosphate glucohydrolase (EC 3.2.1.86), encoded by 47715_._314_._peg_._1137 or 47715_._314_._peg_._1137.
- beta-D-Glucose 6-phosphate <=> D-fructose-6-phosphate in the cytosol. beta-D-Glucose 6-phosphate ketol-isomerase (EC 5.3.1.9), encoded by 47715_._314_._peg_._100 or 47715_._314_._peg_._2107.
- ATP + beta-D-Glucose <=> ADP + H+ + beta-D-Glucose 6-phosphate in the cytosol. ATP:beta-D-glucose 6-phosphotransferase (EC 2.7.1.1, 2.7.1.2), encoded by 47715_._314_._peg_._1270.
- D-glucose-6-phosphate <=> beta-D-Glucose 6-phosphate in the cytosol. alpha-D-Glucose 6-phosphate ketol-isomerase (EC 5.1.3.15, 5.3.1.9), encoded by 47715_._314_._peg_._100 or 47715_._314_._peg_._2107.
- NAD + Phosphate + Glyceraldehyde3-phosphate <=> NADH + H+ + 1,3-Bisphospho-D-glycerate in the cytosol. D-Glyceraldehyde-3-phosphate:NAD+ oxidoreductase(phosphorylating) (EC 1.2.1.12, 1.2.1.59), encoded by 47715_._314_._peg_._2801.
- ATP + 3-Phosphoglycerate <=> ADP + 1,3-Bisphospho-D-glycerate in the cytosol. ATP:3-phospho-D-glycerate 1-phosphotransferase (EC 2.7.2.3), encoded by 47715_._314_._peg_._2800.
- H+ + 1,3-Bisphospho-D-glycerate <=> DPG in the cytosol. 3-phospho-D-glycerate 1,2-phosphomutase (EC 5.4.2.1, 5.4.2.4), encoded by 47715_._314_._peg_._2821.
- Oxaloacetate + GTP => CO2 + GDP + Phosphoenolpyruvate in the cytosol. GTP:oxaloacetate carboxy-lyase (adding GTP;phosphoenolpyruvate-forming) (EC 4.1.1.32), encoded by 47715_._314_._peg_._1238.
- NAD + L-Lactate <=> NADH + Pyruvate + H+ in the cytosol. (S)-Lactate:NAD+ oxidoreductase (EC 1.1.1.27), encoded by (47715_._314_._peg_._184 or 47715_._314_._peg_._2357 or 47715_._314_._peg_._2739 or 47715_._314_._peg_._458) or (47715_._314_._peg_._184 or 47715_._314_._peg_._2357 or 47715_._314_._peg_._2739 or 47715_._314_._peg_._458).
- Pyruvate + TPP + H+ => CO2 + 2-Hydroxyethyl-ThPP in the cytosol. pyruvate:thiamin diphosphate acetaldehydetransferase (decarboxylating) (EC 1.2.4.1, 2.2.1.6, 4.1.1.1), encoded by 47715_._314_._peg_._1865 or (47715_._314_._peg_._180 and 47715_._314_._peg_._181).
- Lipoamide + 2-Hydroxyethyl-ThPP <=> TPP + S-Acetyldihydrolipoamide in the cytosol. 2-(alpha-Hydroxyethyl)thiamine diphosphate:lipoamide (EC 1.2.4.1), encoded by 47715_._314_._peg_._180 and 47715_._314_._peg_._181.
- Acetyl-CoA + Dihydrolipoamide <=> CoA + S-Acetyldihydrolipoamide in the cytosol. acetyl-CoA:enzyme N6-(dihydrolipoyl)lysine S-acetyltransferase (EC 2.3.1.12), encoded by 47715_._314_._peg_._182.
- Glyceraldehyde3-phosphate <=> Glycerone-phosphate in the cytosol. D-glyceraldehyde-3-phosphate aldose-ketose-isomerase (EC 5.3.1.1), encoded by 47715_._314_._peg_._1481 or 47715_._314_._peg_._2799.
- 2 H+ + 2 Glucose-1-phosphate <=> D-Glucose + alpha-D-glucose-1,6-biphosphate in the cytosol. D-Glucose-1-phosphate:D-glucose-1-phosphate 6-phosphotransferase (EC 2.7.1.41), encoded by 47715_._314_._peg_._1599 or 47715_._314_._peg_._2230 or 47715_._314_._peg_._2963.
- D-Glucose <=> beta-D-Glucose in the cytosol. D-glucose 1-epimerase (EC 5.1.3.3), encoded by 47715_._314_._peg_._1417 or 47715_._314_._peg_._2604 or 47715_._314_._peg_._981.
- H2O + Arbutin-6P => Quinol + beta-D-Glucose 6-phosphate in the cytosol. Arbutin 6-phosphate glucohydrolase (EC 3.2.1.86), encoded by 47715_._314_._peg_._1137 or 47715_._314_._peg_._1137.
- 2-Phospho-D-glycerate <=> 3-Phosphoglycerate in the cytosol. 2-Phospho-D-glycerate 2,3-phosphomutase (EC 5.4.2.1, 5.4.2.11, 5.4.2.12), encoded by 47715_._314_._peg_._1083 or 47715_._314_._peg_._2161.
- NAD + Ethanol <=> NADH + H+ + Acetaldehyde in the cytosol. Ethanol:NAD+ oxidoreductase (EC 1.1.1.1, 1.1.1.71), encoded by (47715_._314_._peg_._155 or 47715_._314_._peg_._898) or (47715_._314_._peg_._155 or 47715_._314_._peg_._898).
- Glucose-1-phosphate <=> D-glucose-6-phosphate in the cytosol. alpha-D-Glucose 1-phosphate 1,6-phosphomutase (EC 5.4.2.2, 5.4.2.5), encoded by 47715_._314_._peg_._2787.

Genes: 47715_._314_._peg_._1451, 47715_._314_._peg_._180, 47715_._314_._peg_._181, 47715_._314_._peg_._1238, 47715_._314_._peg_._839, 47715_._314_._peg_._1137, 47715_._314_._peg_._2801, 47715_._314_._peg_._100, 47715_._314_._peg_._2107, 47715_._314_._peg_._184, 47715_._314_._peg_._2357, 47715_._314_._peg_._2739, 47715_._314_._peg_._458, 47715_._314_._peg_._1481, 47715_._314_._peg_._2799, 47715_._314_._peg_._182, 47715_._314_._peg_._1270, 47715_._314_._peg_._1599, 47715_._314_._peg_._2230, 47715_._314_._peg_._2963, 47715_._314_._peg_._2800, 47715_._314_._peg_._1083, 47715_._314_._peg_._2161, 47715_._314_._peg_._155, 47715_._314_._peg_._898, 47715_._314_._peg_._1865, 47715_._314_._peg_._2798, 47715_._314_._peg_._2821, 47715_._314_._peg_._2787, 47715_._314_._peg_._1417, 47715_._314_._peg_._2604, 47715_._314_._peg_._981